Reactions with no subsystem in Lactobacillus crispatus (part 2 of 2)
Subsystem of Lactobacillus crispatus strain UMNLC8 (Tjmoutinho/Lactobacillus), a genome-scale metabolic model of Lactobacillus crispatus. It holds 251 reactions and 180 genes.

reaction | equation | compartment | EC | gene rule | PMID
Biuret amidohydrolase | H2O + H+ + Biuret <-> CO2 + NH3 + Urea | cytosol | 3.5.1.84 | 47770__SBML_DOTFSBML_DOT__peg_._1288 or 47770__SBML_DOTFSBML_DOT__peg_._1410 | -
Undecaprenyl-diphospho-N-acetylmuramoyl-(N-acetylglucosamine)- | ATP + NH3 + Undecaprenyl-diphospho-N-acetylmuramoyl-(N-acetylglucosamine)-L-alanyl-D-glutamyl-L-lysyl-D-alanyl-D-alanine -> ADP + Phosphate + H+ + Undecaprenyl-diphospho-N-acetylmuramoyl-(N-acetylglucosamine)-L-alanyl-D-glutaminyl-L-lysyl-D-alanyl-D-alanine | cytosol | 6.3.1.2 | 47770__SBML_DOTFSBML_DOT__peg_._1963 | -
guanylate kinase (GMP:dATP) | H+ + dATP + GMP <-> GDP + dADP | cytosol | - | 47770__SBML_DOTFSBML_DOT__peg_._267 | -
rxn03282 | NAD + 5beta-Cholestane-3alpha,7alpha,26-triol <-> NADH + H+ + 3alpha,7alpha-Dihydroxy-5beta-cholestan-26-al | cytosol | 1.1.1.1 | 47770__SBML_DOTFSBML_DOT__peg_._1389 | -
Isomaltose 6-alpha-D-glucanohydrolase | H2O + Brachiose -> 2 D-Glucose | cytosol | 3.2.1.10 | 47770__SBML_DOTFSBML_DOT__peg_._588 | -
RNA transcription | -> RNA transcription | cytosol | - | 47770__SBML_DOTFSBML_DOT__peg_._1194 and 47770__SBML_DOTFSBML_DOT__peg_._200 and 47770__SBML_DOTFSBML_DOT__peg_._244 and 47770__SBML_DOTFSBML_DOT__peg_._350 and 47770__SBML_DOTFSBML_DOT__peg_._37 and 47770__SBML_DOTFSBML_DOT__peg_._38 and 47770__SBML_DOTFSBML_DOT__peg_._448 and 47770__SBML_DOTFSBML_DOT__peg_._449 and 47770__SBML_DOTFSBML_DOT__peg_._70 | -
CDP-diacylglycerol synthetase (n-C12:0) | CTP + 1,2-didodecanoyl-sn-glycerol 3-phosphate <-> PPi + H+ + CDP-1,2-didodecanoylglycerol | cytosol | 2.7.7.41 | 47770__SBML_DOTFSBML_DOT__peg_._205 | -
alpha-D-Hexose 1-phosphate 1,6-phosphomutase | alpha-D-Hexose 1-phosphate <-> alpha-D-Hexose 6-phosphate | cytosol | 5.4.2.2 | 47770__SBML_DOTFSBML_DOT__peg_._591 | -
formaldehyde:NAD+ oxidoreductase (mycothiol-formylating) | NAD + Formaldehyde + Mycothiol <-> NADH + H+ + S-Formylmycothiol | cytosol | 1.2.1.-, 1.2.1.66 | 47770__SBML_DOTFSBML_DOT__peg_._1761 | -
Acetyl-CoA:maltose O-acetyltransferase | Acetyl-CoA + Maltose -> CoA + Acetyl-maltose | cytosol | 2.3.1.79 | 47770__SBML_DOTFSBML_DOT__peg_._1425 | -
aminopeptidase | H2O + Ala-Leu -> L-Alanine + L-Leucine | cytosol | 3.4.13.18 | 47770__SBML_DOTFSBML_DOT__peg_._1832 or 47770__SBML_DOTFSBML_DOT__peg_._278 | -
isotetradecanoyl-lipoteichoic acid synthesis (n=24), linked, unsubstituted | 24 CDPglycerol + Diglucosyl-1,2 diisotetradecanoylglycerol <-> 24 CMP + 24 H+ + Isotetradecanoyllipoteichoic acid (n=24), linked, unsubstituted | cytosol | 2.7.8.12 | 47770__SBML_DOTFSBML_DOT__peg_._1932 | -
isotetradecanoyl-lipoteichoic acid synthesis (n=24), unlinked, D-alanine substituted | 24 ATP + 24 D-Alanine + Isotetradecanoyllipoteichoic acid (n=24), linked, unsubstituted -> 24 PPi + 24 AMP + 48 H+ + Isotetradecanoyllipoteichoic acid (n=24), linked, D-alanine substituted | cytosol | - | 47770__SBML_DOTFSBML_DOT__peg_._988 | -
isotetradecanoyl-lipoteichoic acid synthesis (n=24), linked, glucose substituted | 24 UDP-glucose + Isotetradecanoyllipoteichoic acid (n=24), linked, unsubstituted <-> 24 UDP + Isotetradecanoyllipoteichoic acid (n=24), linked, glucose substituted | cytosol | 2.4.1.52 | 47770__SBML_DOTFSBML_DOT__peg_._1936 | -
Secondary_alcohol:NAD+ oxidoreductase | NAD + Secondary alcohol <-> NADH + H+ + Ketone | cytosol | 1.1.1.1 | 47770__SBML_DOTFSBML_DOT__peg_._1389 | -
Protein biosynthesis | -> Protein biosynthesis | cytosol | - | (47770__SBML_DOTFSBML_DOT__peg_._555 or 47770__SBML_DOTFSBML_DOT__peg_._57) and 47770__SBML_DOTFSBML_DOT__peg_._1037 and 47770__SBML_DOTFSBML_DOT__peg_._1038 and 47770__SBML_DOTFSBML_DOT__peg_._104 and 47770__SBML_DOTFSBML_DOT__peg_._114 and 47770__SBML_DOTFSBML_DOT__peg_._1183 and 47770__SBML_DOTFSBML_DOT__peg_._1191 and 47770__SBML_DOTFSBML_DOT__peg_._1192 and 47770__SBML_DOTFSBML_DOT__peg_._1219 and 47770__SBML_DOTFSBML_DOT__peg_._1258 and 47770__SBML_DOTFSBML_DOT__peg_._1298 and 47770__SBML_DOTFSBML_DOT__peg_._1299 and 47770__SBML_DOTFSBML_DOT__peg_._1362 and 47770__SBML_DOTFSBML_DOT__peg_._1453 and 47770__SBML_DOTFSBML_DOT__peg_._157 and 47770__SBML_DOTFSBML_DOT__peg_._1622 and 47770__SBML_DOTFSBML_DOT__peg_._1626 and 47770__SBML_DOTFSBML_DOT__peg_._1642 and 47770__SBML_DOTFSBML_DOT__peg_._17 and 47770__SBML_DOTFSBML_DOT__peg_._1922 and 47770__SBML_DOTFSBML_DOT__peg_._1923 and 47770__SBML_DOTFSBML_DOT__peg_._1924 and 47770__SBML_DOTFSBML_DOT__peg_._1970 and 47770__SBML_DOTFSBML_DOT__peg_._1997 and 47770__SBML_DOTFSBML_DOT__peg_._1998 and 47770__SBML_DOTFSBML_DOT__peg_._210 and 47770__SBML_DOTFSBML_DOT__peg_._231 and 47770__SBML_DOTFSBML_DOT__peg_._234 and 47770__SBML_DOTFSBML_DOT__peg_._256 and 47770__SBML_DOTFSBML_DOT__peg_._264 and 47770__SBML_DOTFSBML_DOT__peg_._279 and 47770__SBML_DOTFSBML_DOT__peg_._280 and 47770__SBML_DOTFSBML_DOT__peg_._29 and 47770__SBML_DOTFSBML_DOT__peg_._33 and 47770__SBML_DOTFSBML_DOT__peg_._337 and 47770__SBML_DOTFSBML_DOT__peg_._339 and 47770__SBML_DOTFSBML_DOT__peg_._341 and 47770__SBML_DOTFSBML_DOT__peg_._349 and 47770__SBML_DOTFSBML_DOT__peg_._40 and 47770__SBML_DOTFSBML_DOT__peg_._41 and 47770__SBML_DOTFSBML_DOT__peg_._43 and 47770__SBML_DOTFSBML_DOT__peg_._44 and 47770__SBML_DOTFSBML_DOT__peg_._45 and 47770__SBML_DOTFSBML_DOT__peg_._46 and 47770__SBML_DOTFSBML_DOT__peg_._47 and 47770__SBML_DOTFSBML_DOT__peg_._48 and 47770__SBML_DOTFSBML_DOT__peg_._49 and 47770__SBML_DOTFSBML_DOT__peg_._50 and 47770__SBML_DOTFSBML_DOT__peg_._51 and 47770__SBML_DOTFSBML_DOT__peg_._52 and 47770__SBML_DOTFSBML_DOT__peg_._53 and 47770__SBML_DOTFSBML_DOT__peg_._54 and 47770__SBML_DOTFSBML_DOT__peg_._55 and 47770__SBML_DOTFSBML_DOT__peg_._56 and 47770__SBML_DOTFSBML_DOT__peg_._58 and 47770__SBML_DOTFSBML_DOT__peg_._59 and 47770__SBML_DOTFSBML_DOT__peg_._60 and 47770__SBML_DOTFSBML_DOT__peg_._61 and 47770__SBML_DOTFSBML_DOT__peg_._610 and 47770__SBML_DOTFSBML_DOT__peg_._611 and 47770__SBML_DOTFSBML_DOT__peg_._62 and 47770__SBML_DOTFSBML_DOT__peg_._63 and 47770__SBML_DOTFSBML_DOT__peg_._67 and 47770__SBML_DOTFSBML_DOT__peg_._68 and 47770__SBML_DOTFSBML_DOT__peg_._69 and 47770__SBML_DOTFSBML_DOT__peg_._71 and 47770__SBML_DOTFSBML_DOT__peg_._734 and 47770__SBML_DOTFSBML_DOT__peg_._741 and 47770__SBML_DOTFSBML_DOT__peg_._76 and 47770__SBML_DOTFSBML_DOT__peg_._77 and 47770__SBML_DOTFSBML_DOT__peg_._872 and 47770__SBML_DOTFSBML_DOT__peg_._899 and 47770__SBML_DOTFSBML_DOT__peg_._922 and 47770__SBML_DOTFSBML_DOT__peg_._93 and 47770__SBML_DOTFSBML_DOT__peg_._94 | -
CDP-diacylglycerol synthetase (n-C16:1) | CTP + 1,2-dihexadec-9-enoyl-sn-glycerol 3-phosphate <-> PPi + H+ + CDP-1,2-dihexadec-9-enoylglycerol | cytosol | 2.7.7.41 | 47770__SBML_DOTFSBML_DOT__peg_._205 | -
anteisopentadecanoyl-phosphatidate cytidylyltransferase | CTP + 1,2-dianteisopentadecanoyl-sn-glycerol 3-phosphate <-> PPi + H+ + CDP-1,2-dianteisopentadecanoylglycerol | cytosol | 2.7.7.41 | 47770__SBML_DOTFSBML_DOT__peg_._205 | -
Maltodextrin glucosidase (dextrin) | 5 H2O + Dextrin -> 6 D-Glucose | cytosol | - | 47770__SBML_DOTFSBML_DOT__peg_._588 | -
UDPglucosamine 4-epimerase | UDP-glucosamine <-> UDP-galactosamine | cytosol | 5.1.3.16 | 47770__SBML_DOTFSBML_DOT__peg_._1699 | -
Arbutin 6-phosphate glucohydrolase | H2O + Arbutin-6P <-> D-glucose-6-phosphate + Quinol | cytosol | 3.2.1.86 | 47770__SBML_DOTFSBML_DOT__peg_._1481 or 47770__SBML_DOTFSBML_DOT__peg_._1486 or 47770__SBML_DOTFSBML_DOT__peg_._2145 or 47770__SBML_DOTFSBML_DOT__peg_._2146 or 47770__SBML_DOTFSBML_DOT__peg_._551 or 47770__SBML_DOTFSBML_DOT__peg_._763 | -
6-phospho-beta-glucosidase | H2O + Salicin-6P -> D-glucose-6-phosphate + Saligenin | cytosol | - | 47770__SBML_DOTFSBML_DOT__peg_._1481 or 47770__SBML_DOTFSBML_DOT__peg_._1486 or 47770__SBML_DOTFSBML_DOT__peg_._2145 or 47770__SBML_DOTFSBML_DOT__peg_._2146 or 47770__SBML_DOTFSBML_DOT__peg_._551 or 47770__SBML_DOTFSBML_DOT__peg_._763 | -
citrate oxaloacetate-lyase (forming acetate from the pro-S carboxymethyl group of citrate) | Citrate <-> Acetate + Oxaloacetate | cytosol | 4.1.3.6 | 47770__SBML_DOTFSBML_DOT__peg_._628 or 47770__SBML_DOTFSBML_DOT__peg_._627 or 47770__SBML_DOTFSBML_DOT__peg_._629 | -
ATP:erythritol 4-phosphotransferase | ATP + Phycite <-> ADP + D-Erythritol 4-phosphate | cytosol | 2.7.1.27 | 47770__SBML_DOTFSBML_DOT__peg_._583 | -
rxn04132 | H2O + 5-Hydroxyisourate -> CO2 + H+ + (R)-Allantoin | cytosol | - | - | -
L-Lactate dehydrogenase (menaquinone) | L-Lactate + Menaquinone 8 -> Pyruvate + Menaquinol 8 | cytosol | 1.1.2.3 | 47770__SBML_DOTFSBML_DOT__peg_._1995 or 47770__SBML_DOTFSBML_DOT__peg_._23 or 47770__SBML_DOTFSBML_DOT__peg_._635 | -
anteisopentadecanoyl-lipoteichoic acid synthesis (n=24), linked, unsubstituted | 24 CDPglycerol + Diglucosyl-1,2 dianteisopentadecanoylglycerol <-> 24 CMP + 24 H+ + Anteisopentadecanoyllipoteichoic acid (n=24), linked, unsubstituted | cytosol | 2.7.8.12 | 47770__SBML_DOTFSBML_DOT__peg_._1932 | -
anteisopentadecanoyl-lipoteichoic acid synthesis (n=24), linked, glucose substituted | 24 UDP-glucose + Anteisopentadecanoyllipoteichoic acid (n=24), linked, unsubstituted <-> 24 UDP + Anteisopentadecanoyllipoteichoic acid (n=24), linked, glucose substituted | cytosol | 2.4.1.52 | 47770__SBML_DOTFSBML_DOT__peg_._1936 | -
anteisopentadecanoyl-lipoteichoic acid synthesis (n=24), unlinked, D-alanine substituted | 24 ATP + 24 D-Alanine + Anteisopentadecanoyllipoteichoic acid (n=24), linked, unsubstituted -> 24 PPi + 24 AMP + 47 H+ + Anteisopentadecanoyllipoteichoic acid (n=24), linked, D-alanine substituted | cytosol | - | 47770__SBML_DOTFSBML_DOT__peg_._988 | -
ATP:protein-L-histidine N(pi)-phosphotransferase | ATP + Protein histidine <-> ADP + H+ + Protein N-pros-phosphohistidine | cytosol | 2.7.13.1 | 47770__SBML_DOTFSBML_DOT__peg_._320 or 47770__SBML_DOTFSBML_DOT__peg_._566 or 47770__SBML_DOTFSBML_DOT__peg_._586 | -
CDP-diacylglycerol synthetase (n-C18:1) | CTP + 1,2-dioctadec-11-enoyl-sn-glycerol 3-phosphate <-> PPi + H+ + CDP-1,2-dioctadec-11-enoylglycerol | cytosol | 2.7.7.41 | 47770__SBML_DOTFSBML_DOT__peg_._205 | -
rxn06750 | CMP-N-acetylneuraminate + GM2 <-> CMP + H+ + GD2 | cytosol | 2.4.99.8 | 47770__SBML_DOTFSBML_DOT__peg_._271 | -
malonate carboxy-lyase (biotin-independent/biotin-dependent) | H+ + Malonate -> CO2 + Acetate | cytosol | 4.1.1.88, 4.1.1.89 | 47770__SBML_DOTFSBML_DOT__peg_._756 and 47770__SBML_DOTFSBML_DOT__peg_._758 and 47770__SBML_DOTFSBML_DOT__peg_._758 | -
CDP-diacylglycerol synthetase (n-C16:0) | CTP + 1,2-dihexadecanoyl-sn-glycerol 3-phosphate <-> PPi + H+ + CDP-1,2-dihexadecanoylglycerol | cytosol | 2.7.7.41 | 47770__SBML_DOTFSBML_DOT__peg_._205 | -
[Protein]-L-serine epimerase | Protein serine <-> [Protein]-D-serine | cytosol | 5.1.1.16 | 47770__SBML_DOTFSBML_DOT__peg_._165 | -
ADP:D-ribose-5-phosphate adenylyltransferase | ADP + ribose-5-phosphate <-> Phosphate + ADPribose | cytosol | 2.7.7.35 | 47770__SBML_DOTFSBML_DOT__peg_._1938 | -
isopentadecanoyl-lipoteichoic acid synthesis (n=24), linked, unsubstituted | 24 CDPglycerol + Diglucosyl-1,2 diisopentadecanoylglycerol <-> 24 CMP + 24 H+ + Isopentadecanoyllipoteichoic acid (n=24), linked, unsubstituted | cytosol | 2.7.8.12 | 47770__SBML_DOTFSBML_DOT__peg_._1932 | -
isopentadecanoyl-lipoteichoic acid synthesis (n=24), linked, glucose substituted | 24 UDP-glucose + Isopentadecanoyllipoteichoic acid (n=24), linked, unsubstituted <-> 24 UDP + Isopentadecanoyllipoteichoic acid (n=24), linked, glucose substituted | cytosol | 2.4.1.52 | 47770__SBML_DOTFSBML_DOT__peg_._1936 | -
isopentadecanoyl-lipoteichoic acid synthesis (n=24), unlinked, D-alanine substituted | 24 ATP + 24 D-Alanine + Isopentadecanoyllipoteichoic acid (n=24), linked, unsubstituted -> 24 PPi + 24 AMP + 48 H+ + Isopentadecanoyllipoteichoic acid (n=24), linked, D-alanine substituted | cytosol | - | 47770__SBML_DOTFSBML_DOT__peg_._988 | -
CMP-N-acetylneuraminate:alpha-N-acetylneuraminyl-2,3-beta-D-galactoside alpha-2,8-N-acetylneuraminyltransferase | CMP-N-acetylneuraminate + alpha-N-Acetylneuraminyl-2,3-beta-D-galactosyl-R <-> CMP + H+ + alpha-N-Acetylneuraminyl-2,8-alpha-N-acetylneuraminyl-2,3-beta-D- galactosyl-R | cytosol | 2.4.99.8 | 47770__SBML_DOTFSBML_DOT__peg_._271 | -
Lysolecithin 2,3-acylmutase | 3-Lysolecithin <-> 2-Lysolecithin | cytosol | 5.4.1.1 | 47770__SBML_DOTFSBML_DOT__peg_._543 | -
isopentadecanoyl-phosphatidate cytidylyltransferase | CTP + 1,2-diisopentadecanoyl-sn-glycerol 3-phosphate <-> PPi + H+ + CDP-1,2-diisopentadecanoylglycerol | cytosol | 2.7.7.41 | 47770__SBML_DOTFSBML_DOT__peg_._205 | -
Dihydrolipoamide:NAD+ oxidoreductase | NAD + Dihydrolipoamide <-> NADH + H+ + Lipoamide | cytosol | 1.8.1.4 | 47770__SBML_DOTFSBML_DOT__peg_._1119 | -
6-phospho-beta-D-glucosyl-(1->4)-D-glucose 6-phosphoglucohydrolase | H2O + cellobiose 6-phoshate -> D-Glucose + D-glucose-6-phosphate | cytosol | 3.2.1.86 | (47770__SBML_DOTFSBML_DOT__peg_._1481 or 47770__SBML_DOTFSBML_DOT__peg_._1486 or 47770__SBML_DOTFSBML_DOT__peg_._2145 or 47770__SBML_DOTFSBML_DOT__peg_._2146 or 47770__SBML_DOTFSBML_DOT__peg_._551 or 47770__SBML_DOTFSBML_DOT__peg_._763) or (47770__SBML_DOTFSBML_DOT__peg_._1481 or 47770__SBML_DOTFSBML_DOT__peg_._1486 or 47770__SBML_DOTFSBML_DOT__peg_._2145 or 47770__SBML_DOTFSBML_DOT__peg_._2146 or 47770__SBML_DOTFSBML_DOT__peg_._551 or 47770__SBML_DOTFSBML_DOT__peg_._763) | -
myristoyl-lipoteichoic acid synthesis (n=24), linked, unsubstituted | 24 CDPglycerol + Diglucosyl-1,2 dimyristoylglycerol <-> 24 CMP + 24 H+ + Myristoyllipoteichoic acid (n=24), linked, unsubstituted | cytosol | 2.7.8.12 | 47770__SBML_DOTFSBML_DOT__peg_._1932 | -
myristoyl-lipoteichoic acid synthesis (n=24), unlinked, D-alanine substituted | 24 ATP + 24 D-Alanine + Myristoyllipoteichoic acid (n=24), linked, unsubstituted -> 24 PPi + 24 AMP + 50 H+ + Myristoyllipoteichoic acid (n=24), linked, D-alanine substituted | cytosol | - | 47770__SBML_DOTFSBML_DOT__peg_._988 | -
myristoyl-lipoteichoic acid synthesis (n=24), linked, glucose substituted | 24 UDP-glucose + Myristoyllipoteichoic acid (n=24), linked, unsubstituted <-> 24 UDP + Myristoyllipoteichoic acid (n=24), linked, glucose substituted | cytosol | 2.4.1.52 | 47770__SBML_DOTFSBML_DOT__peg_._1936 | -
Undecaprenyl-diphospho-N-acetylmuramoyl-(N-acetylglucosamine)- | ATP + NH3 + Undecaprenyl-diphospho-N-acetylmuramoyl--N-acetylglucosamine-L-ala-D-glu-meso-2-6-diaminopimeloyl-D-ala-D-ala -> ADP + Phosphate + H+ + Undecaprenyl-diphospho-N-acetylmuramoyl-(N-acetylglucosamine)-L-alanyl-D-glutaminyl-meso-2,6-diaminopimeloyl-D-alanyl-D-alanine | cytosol | 6.3.1.2 | 47770__SBML_DOTFSBML_DOT__peg_._1963 | -
CDP-glycerol:poly(glycerophosphate) glycerophosphotransferase | 45 CDPglycerol + N-Acetyl-beta-D-mannosaminyl-1,4-N-acetyl-D- glucosaminyldiphosphoundecaprenol <-> 45 CMP + 45 H+ + Prenol-45n teichoic acid | cytosol | 2.7.8.12 | 47770__SBML_DOTFSBML_DOT__peg_._1932 and 47770__SBML_DOTFSBML_DOT__peg_._1932 | -
Poly(glycerol-phosphate) alpha-glucosyltransferase | 45 UDP-glucose + Prenol-45n teichoic acid <-> 45 UDP + Prenol-45n teichoic acid-glucose substituted | cytosol | 2.4.1.52 | 47770__SBML_DOTFSBML_DOT__peg_._1936 | -
D-alanine-poly(phosphoribitol) ligase | 45 ATP + 45 D-Alanine + Prenol-45n teichoic acid -> 45 PPi + 45 AMP + 90 H+ + Prenol-45n teichoic acid-alanine substituted | cytosol | 6.1.1.13 | 47770__SBML_DOTFSBML_DOT__peg_._985 and 47770__SBML_DOTFSBML_DOT__peg_._986 and 47770__SBML_DOTFSBML_DOT__peg_._988 | -
adenylate kinase (Inorganic triphosphate) | AMP + Triphosphate <-> ADP + PPi | cytosol | - | 47770__SBML_DOTFSBML_DOT__peg_._65 | -
rxn04133 | H2O + 5-Hydroxyisourate -> CO2 + H+ + Allantoin | cytosol | - | - | -
palmitoyl-lipoteichoic acid synthesis (n=24), linked, unsubstituted | 24 CDPglycerol + Diglucosyl-1,2 dipalmitoylglycerol <-> 24 CMP + 24 H+ + Palmitoyllipoteichoic acid (n=24), linked, unsubstituted | cytosol | 2.7.8.12 | 47770__SBML_DOTFSBML_DOT__peg_._1932 | -
palmitoyl-lipoteichoic acid synthesis (n=24), linked, glucose substituted | 24 UDP-glucose + Palmitoyllipoteichoic acid (n=24), linked, unsubstituted <-> 24 UDP + Palmitoyllipoteichoic acid (n=24), linked, glucose substituted | cytosol | 2.4.1.52 | 47770__SBML_DOTFSBML_DOT__peg_._1936 | -
palmitoyl-lipoteichoic acid synthesis (n=24), unlinked, D-alanine substituted | 24 ATP + 24 D-Alanine + Palmitoyllipoteichoic acid (n=24), linked, unsubstituted -> 24 PPi + 24 AMP + 48 H+ + Palmitoyllipoteichoic acid (n=24), linked, D-alanine substituted | cytosol | - | 47770__SBML_DOTFSBML_DOT__peg_._988 | -
hydrogen peroxide reductase (thioredoxin) | H2O2 + trdrd -> 2 H2O + trdox | cytosol | 1.11.1.- | Thioredoxin | -
CDP-diacylglycerol synthetase (n-C14:0) | CTP + 1,2-ditetradecanoyl-sn-glycerol 3-phosphate <-> PPi + H+ + CDP-1,2-ditetradecanoylglycerol | cytosol | 2.7.7.41 | 47770__SBML_DOTFSBML_DOT__peg_._205 | -
Lysophospholipase L1 (2-acylglycerophosphoglycerol, n-C18:0) (periplasm) | H+ + ocdca + Glycerophosphoglycerol -> H2O + 1-Acyl-sn-glycero-3-phosphoglycerol octadecanoyl | cytosol | 3.1.1.5 | - | -
Phospholipase A2 (phosphatidylglycerol, n-C18:0) (periplasm) | H+ + ocdca + 1-Acyl-sn-glycero-3-phosphoglycerol octadecanoyl -> H2O + Phosphatidylglycerol dioctadecanoyl | cytosol | 3.1.1.4 | - | -
stearoyl-cardiolipin synthase | 2 Phosphatidylglycerol dioctadecanoyl -> Glycerol + Stearoylcardiolipin (B. subtilis) | cytosol | - | - | -
Cobalt-precorrin-2 C(20)-methyltransferase | S-Adenosyl-homocysteine + Cobalt-precorrin 3 -> S-Adenosyl-L-methionine + 2 H+ + Cobalt-precorrin 2 | cytosol | 2.1.1.151 | - | -
TECA4S | H2O + 30 UDP-glucose + 30 UDP-N-acetyl-D-galactosamine -> 30 UDP + 30 H+ + 30 UMP + tcam | cytosol | - | - | -
precorrin-6Y C5,15-methyltransferase (decarboxylating) | CO2 + 2 S-Adenosyl-homocysteine + H+ + Cobalt-precorrin 8 -> 2 S-Adenosyl-L-methionine + Cobalt-precorrin 6B | cytosol | 2.1.1.132 | - | -
cob(II)yrinic acid a,c-diamide reductase | NAD + H+ + 2 Cob(I)yrinate diamide -> NADH + 2 Cob(II)yrinate diamide | cytosol | - | - | -
Lysophospholipase L2 (2-acylglycerophosphoethanolamine, n-C18:0) | H+ + Glycerophosphoethanolamine + ocdca -> H2O + 2-Acyl-sn-glycero-3-phosphoethanolamine (n-C18:0) | cytosol | 3.1.1.5 | - | -
Phospholipase A1 (phosphatidylethanolamine, n-C18:0) (periplasm) | H+ + ocdca + 2-Acyl-sn-glycero-3-phosphoethanolamine (n-C18:0) -> H2O + phosphatidylethanolamine dioctadecanoyl | cytosol | 3.1.1.32 | - | -
S-adenosylmethione:2-demthylmenaquinone methyltransferase (menaquinone 7) | S-Adenosyl-homocysteine + H+ + Menaquinone 7 -> S-Adenosyl-L-methionine + 2dmmq7 | cytosol | - | - | -
1,4-dihydroxy-2-naphthoate octaprenyltransferase | NADH + CO2 + PPi + H+ + 2dmmq7 -> NAD + 1-4-Dihydroxy-2-naphthoate + all-trans-Heptaprenyl diphosphate | cytosol | - | - | -
rxn12008 | Isopentenyldiphosphate + all-trans-Heptaprenyl diphosphate -> PPi + H+ + Farnesylfarnesylgeraniol | cytosol | 2.5.1.- | - | -
2-octaprenyl-6-methoxyphenol hydroxylase | O2 + 2-Octaprenyl-6-methoxyphenol -> H2O + 2-Octaprenyl-6-methoxy-1,4-benzoquinone | cytosol | - | - | -
precorrin-5 C1-methyltransferase | S-Adenosyl-homocysteine + H+ + Acetaldehyde + Cobalt-precorrin 6 -> H2O + S-Adenosyl-L-methionine + Cobalt-precorrin 5 | cytosol | 2.1.1.- | - | -
trans-hexaprenyltranstransferase | Isopentenyldiphosphate + all-trans-Hexaprenyl diphosphate -> PPi + H+ + all-trans-Heptaprenyl diphosphate | cytosol | 2.5.1.-, 2.5.1.30 | - | -
2-octaprenylphenol hydroxylase | O2 + 2 2-Octaprenylphenol -> 2 2-Octaprenyl-6-hydroxyphenol | cytosol | - | - | -
9-methyl-decanoyl-ACP:malonyl-[acyl-carrier-protein] C-acyltransferase (decarboxylating) | Malonyl-acyl-carrierprotein- + 9-methyl-decanoyl-ACP -> CO2 + ACP + 11-methyl-3-oxo-dodecanoyl-ACP | cytosol | 2.3.1.0 | - | -
3-methylbutanoyl-CoA:[acyl-carrier-protein] transferase | Isovaleryl-CoA + ACP -> CoA + H+ + isovaleryl-ACP | cytosol | 2.3.1.0 | - | -
3-methylbutanoyl-ACP:malonyl-[acyl-carrier-protein] C-acyltransferase (decarboxylating) | Malonyl-acyl-carrierprotein- + isovaleryl-ACP -> CO2 + ACP + 5-methyl-3-oxo-hexanoyl-ACP | cytosol | 2.3.1.0 | - | -
Fatty acid biosynthesis (n-C18:0) | 8 H2O + 16 NADP + 7 CO2 + 7 ACP + Octadecanoyl-ACP -> 16 NADPH + 15 H+ + Acetoacetyl-ACP + 7 Malonyl-acyl-carrierprotein- | cytosol | - | - | -
8-methyl-decanoyl-ACP:malonyl-[acyl-carrier-protein] C-acyltransferase (decarboxylating) | Malonyl-acyl-carrierprotein- + 8-methyl-decanoyl-ACP -> CO2 + ACP + 10-methyl-3-oxo-dodecanoyl-ACP | cytosol | 2.3.1.0 | - | -
2-methylbutanoyl-CoA:[acyl-carrier-protein] transferase | 2-Methylbutyryl-CoA + ACP -> CoA + H+ + 2-methylbutyryl-ACP | cytosol | 2.3.1.0 | - | -
4-methyl-3-oxo-hexanoyl-ACP:malonyl-[acyl-carrier-protein] C-acyltransferase (decarboxylating) | Malonyl-acyl-carrierprotein- + 2-methylbutyryl-ACP -> CO2 + ACP + 4-methyl-3-oxo-hexanoyl-ACP | cytosol | 2.3.1.0 | - | -
4-methyl-3-oxo-hexanoyl-ACP:NADP+ oxidoreductase | NADPH + H+ + 4-methyl-3-oxo-hexanoyl-ACP -> NADP + 4-methyl-3-hydroxy-hexanoyl-ACP | cytosol | 1.1.1.0 | - | -
4-methyl-3-hydroxy-hexanoyl-ACP hydro-lyase | 4-methyl-3-hydroxy-hexanoyl-ACP -> H2O + 4-methyl-trans-hex-2-enoyl-ACP | cytosol | 4.2.1.0 | - | -
4-methyl-trans-hex-2-enoyl-ACP:NADP+ oxidoreductase (A-specific) | NADPH + H+ + 4-methyl-trans-hex-2-enoyl-ACP -> NADP + 4-methyl-hexanoyl-ACP | cytosol | 1.3.1.0 | - | -
4-methyl-hexanoyl-ACP:malonyl-[acyl-carrier-protein] C-acyltransferase (decarboxylating) | Malonyl-acyl-carrierprotein- + 4-methyl-hexanoyl-ACP -> CO2 + ACP + 6-methyl-3-oxo-octanoyl-ACP | cytosol | 2.3.1.0 | - | -
6-methyl-3-oxo-octanoyl-ACP:NADP+ oxidoreductase | NADPH + H+ + 6-methyl-3-oxo-octanoyl-ACP -> NADP + 6-methyl-3-hydroxy-octanoyl-ACP | cytosol | 1.1.1.0 | - | -
6-methyl-3-hydroxy-octanoyl-ACP hydro-lyase | 6-methyl-3-hydroxy-octanoyl-ACP -> H2O + 6-methyl-trans-oct-2-enoyl-ACP | cytosol | 4.2.1.0 | - | -
6-methyl-trans-oct-2-enoyl-ACP:NADP+ oxidoreductase (A-specific) | NADPH + H+ + 6-methyl-trans-oct-2-enoyl-ACP -> NADP + 6-methyl-octanoyl-ACP | cytosol | 1.3.1.0 | - | -
6-methyl-octanoyl-ACP:malonyl-[acyl-carrier-protein] C-acyltransferase (decarboxylating) | Malonyl-acyl-carrierprotein- + 6-methyl-octanoyl-ACP -> CO2 + ACP + 8-methyl-3-oxo-decanoyl-ACP | cytosol | 2.3.1.0 | - | -
8-methyl-3-oxo-decanoyl-ACP:NADP+ oxidoreductase | NADPH + H+ + 8-methyl-3-oxo-decanoyl-ACP -> NADP + 8-methyl-3-hydroxy-decanoyl-ACP | cytosol | 1.1.1.0 | - | -
8-methyl-3-hydroxy-decanoyl-ACP hydro-lyase | 8-methyl-3-hydroxy-decanoyl-ACP -> H2O + 8-methyl-trans-dec-2-enoyl-ACP | cytosol | 4.2.1.0 | - | -
8-methyl-trans-dec-2-enoyl-ACP:NADP+ oxidoreductase (A-specific) | NADPH + H+ + 8-methyl-trans-dec-2-enoyl-ACP -> NADP + 8-methyl-decanoyl-ACP | cytosol | 1.3.1.0 | - | -
10-methyl-3-oxo-dodecanoyl-ACP:NADP+ oxidoreductase | NADPH + H+ + 10-methyl-3-oxo-dodecanoyl-ACP -> NADP + 10-methyl-3-hydroxy-dodecanoyl-ACP | cytosol | 1.1.1.0 | - | -
10-methyl-3-hydroxy-dodecanoyl-ACP hydro-lyase | 10-methyl-3-hydroxy-dodecanoyl-ACP -> H2O + 10-methyl-trans-dodec-2-enoyl-ACP | cytosol | 4.2.1.0 | - | -
10-methyl-trans-dodec-2-enoyl-ACP:NADP+ oxidoreductase (A-specific) | NADPH + H+ + 10-methyl-trans-dodec-2-enoyl-ACP -> NADP + 10-methyl-dodecanoyl-ACP | cytosol | 1.3.1.0 | - | -
10-methyl-dodecanoyl-ACP:malonyl-[acyl-carrier-protein] C-acyltransferase (decarboxylating) | Malonyl-acyl-carrierprotein- + 10-methyl-dodecanoyl-ACP -> CO2 + ACP + 12-methyl-3-oxo-tetra-decanoyl-ACP | cytosol | 2.3.1.0 | - | -
12-methyl-3-oxo-tetra-decanoyl-ACP:NADP+ oxidoreductase | NADPH + H+ + 12-methyl-3-oxo-tetra-decanoyl-ACP -> NADP + 12-methyl-3-hydroxy-tetra-decanoyl-ACP | cytosol | 1.1.1.0 | - | -
12-methyl-3-hydroxy-tetra-decanoyl-ACP hydro-lyase | 12-methyl-3-hydroxy-tetra-decanoyl-ACP -> H2O + 12-methyl-trans-tetra-dec-2-enoyl-ACP | cytosol | 4.2.1.0 | - | -
12-methyl-trans-tetra-dec-2-enoyl-ACP:NADP+ oxidoreductase (A-specific) | NADPH + H+ + 12-methyl-trans-tetra-dec-2-enoyl-ACP -> NADP + 12-methyl-tetra-decanoyl-ACP | cytosol | 1.3.1.0 | - | -
12-methyl-tetra-decanoyl-ACP:malonyl-[acyl-carrier-protein] C-acyltransferase (decarboxylating) | Malonyl-acyl-carrierprotein- + 12-methyl-tetra-decanoyl-ACP -> CO2 + ACP + 14-methyl-3-oxo-hexa-decanoyl-ACP | cytosol | 2.3.1.0 | - | -
14-methyl-3-oxo-hexa-decanoyl-ACP:NADP+ oxidoreductase | NADPH + H+ + 14-methyl-3-oxo-hexa-decanoyl-ACP -> NADP + 14-methyl-3-hydroxy-hexa-decanoyl-ACP | cytosol | 1.1.1.0 | - | -
14-methyl-3-hydroxy-hexa-decanoyl-ACP hydro-lyase | 14-methyl-3-hydroxy-hexa-decanoyl-ACP -> H2O + 14-methyl-trans-hexa-dec-2-enoyl-ACP | cytosol | 4.2.1.0 | - | -
14-methyl-trans-hexa-dec-2-enoyl-ACP:NADP+ oxidoreductase (A-specific) | NADPH + H+ + 14-methyl-trans-hexa-dec-2-enoyl-ACP -> NADP + 14-methyl-hexa-decanoyl-ACP | cytosol | 1.3.1.0 | - | -
14-methyl-hexa-decanoyl-ACP:[acyl-carrier-protein] transferase | CoA + 2 H+ + 14-methyl-hexa-decanoyl-ACP -> fa12coa + ACP | cytosol | 2.3.1.0 | - | -
7-methyl-octanoyl-ACP:malonyl-[acyl-carrier-protein] C-acyltransferase (decarboxylating) | Malonyl-acyl-carrierprotein- + 7-methyl-octanoyl-ACP -> CO2 + ACP + 9-methyl-3-oxo-decanoyl-ACP | cytosol | 2.3.1.0 | - | -
9-methyl-3-oxo-decanoyl-ACP:NADP+ oxidoreductase | NADPH + H+ + 9-methyl-3-oxo-decanoyl-ACP -> NADP + 9-methyl-3-hydroxy-decanoyl-ACP | cytosol | 1.1.1.0 | - | -
9-methyl-3-hydroxy-decanoyl-ACP hydro-lyase | 9-methyl-3-hydroxy-decanoyl-ACP -> H2O + 9-methyl-trans-dec-2-enoyl-ACP | cytosol | 4.2.1.0 | - | -
9-methyl-trans-dec-2-enoyl-ACP:NADP+ oxidoreductase (A-specific) | NADPH + H+ + 9-methyl-trans-dec-2-enoyl-ACP -> NADP + 9-methyl-decanoyl-ACP | cytosol | 1.3.1.0 | - | -
13-methyl-tetra-decanoyl-ACP:malonyl-[acyl-carrier-protein] C-acyltransferase (decarboxylating) | Malonyl-acyl-carrierprotein- + 13-methyl-tetra-decanoyl-ACP -> CO2 + ACP + 15-methyl-3-oxo-hexa-decanoyl-ACP | cytosol | 2.3.1.0 | - | -
15-methyl-3-oxo-hexa-decanoyl-ACP:NADP+ oxidoreductase | NADPH + H+ + 15-methyl-3-oxo-hexa-decanoyl-ACP -> NADP + 15-methyl-3-hydroxy-hexa-decanoyl-ACP | cytosol | 1.1.1.0 | - | -
15-methyl-3-hydroxy-hexa-decanoyl-ACP hydro-lyase | 15-methyl-3-hydroxy-hexa-decanoyl-ACP -> H2O + 15-methyl-trans-hexa-dec-2-enoyl-ACP | cytosol | 4.2.1.0 | - | -
15-methyl-trans-hexa-dec-2-enoyl-ACP:NADP+ oxidoreductase (A-specific) | NADPH + H+ + 15-methyl-trans-hexa-dec-2-enoyl-ACP -> NADP + 15-methyl-hexa-decanoyl-ACP | cytosol | 1.3.1.0 | - | -
15-methyl-hexa-decanoyl-ACP:[acyl-carrier-protein] transferase | CoA + 2 H+ + 15-methyl-hexa-decanoyl-ACP -> fa11coa + ACP | cytosol | 2.3.1.0 | - | -
5-methyl-hexanoyl-ACP:malonyl-[acyl-carrier-protein] C-acyltransferase (decarboxylating) | Malonyl-acyl-carrierprotein- + 5-methyl-hexanoyl-ACP -> CO2 + ACP + 7-methyl-3-oxo-octanoyl-ACP | cytosol | 2.3.1.0 | - | -
7-methyl-3-oxo-octanoyl-ACP:NADP+ oxidoreductase | NADPH + H+ + 7-methyl-3-oxo-octanoyl-ACP -> NADP + 7-methyl-3-hydroxy-octanoyl-ACP | cytosol | 1.1.1.0 | - | -
7-methyl-3-hydroxy-octanoyl-ACP hydro-lyase | 7-methyl-3-hydroxy-octanoyl-ACP -> H2O + 7-methyl-trans-oct-2-enoyl-ACP | cytosol | 4.2.1.0 | - | -
7-methyl-trans-oct-2-enoyl-ACP:NADP+ oxidoreductase (A-specific) | NADPH + H+ + 7-methyl-trans-oct-2-enoyl-ACP -> NADP + 7-methyl-octanoyl-ACP | cytosol | 1.3.1.0 | - | -
11-methyl-dodecanoyl-ACP:malonyl-[acyl-carrier-protein] C-acyltransferase (decarboxylating) | Malonyl-acyl-carrierprotein- + 11-methyl-dodecanoyl-ACP -> CO2 + ACP + 13-methyl-3-oxo-tetra-decanoyl-ACP | cytosol | 2.3.1.0 | - | -
13-methyl-3-oxo-tetra-decanoyl-ACP:NADP+ oxidoreductase | NADPH + H+ + 13-methyl-3-oxo-tetra-decanoyl-ACP -> NADP + 13-methyl-3-hydroxy-tetra-decanoyl-ACP | cytosol | 1.1.1.0 | - | -
13-methyl-3-hydroxy-tetra-decanoyl-ACP hydro-lyase | 13-methyl-3-hydroxy-tetra-decanoyl-ACP -> H2O + 13-methyl-trans-tetra-dec-2-enoyl-ACP | cytosol | 4.2.1.0 | - | -
13-methyl-trans-tetra-dec-2-enoyl-ACP:NADP+ oxidoreductase (A-specific) | NADPH + H+ + 13-methyl-trans-tetra-dec-2-enoyl-ACP -> NADP + 13-methyl-tetra-decanoyl-ACP | cytosol | 1.3.1.0 | - | -
5-methyl-3-oxo-hexanoyl-ACP:NADP+ oxidoreductase | NADPH + H+ + 5-methyl-3-oxo-hexanoyl-ACP -> NADP + 5-methyl-3-hydroxy-hexanoyl-ACP | cytosol | 1.1.1.0 | - | -
5-methyl-3-hydroxy-hexanoyl-ACP hydro-lyase | 5-methyl-3-hydroxy-hexanoyl-ACP -> H2O + 5-methyl-trans-hex-2-enoyl-ACP | cytosol | 4.2.1.0 | - | -
5-methyl-trans-hex-2-enoyl-ACP:NADP+ oxidoreductase (A-specific) | NADPH + H+ + 5-methyl-trans-hex-2-enoyl-ACP -> NADP + 5-methyl-hexanoyl-ACP | cytosol | 1.3.1.0 | - | -
11-methyl-3-oxo-dodecanoyl-ACP:NADP+ oxidoreductase | NADPH + H+ + 11-methyl-3-oxo-dodecanoyl-ACP -> NADP + 11-methyl-3-hydroxy-dodecanoyl-ACP | cytosol | 1.1.1.0 | - | -
11-methyl-3-hydroxy-dodecanoyl-ACP hydro-lyase | 11-methyl-3-hydroxy-dodecanoyl-ACP -> H2O + 11-methyl-trans-dodec-2-enoyl-ACP | cytosol | 4.2.1.0 | - | -
11-methyl-trans-dodec-2-enoyl-ACP:NADP+ oxidoreductase (A-specific) | NADPH + H+ + 11-methyl-trans-dodec-2-enoyl-ACP -> NADP + 11-methyl-dodecanoyl-ACP | cytosol | 1.3.1.0 | - | -